AGORA2 Staphylococcus aureus subsp aureus 091751: NAD metabolism
Organism: Staphylococcus aureus subsp aureus 091751
10 reactions and 8 genes.

1. NAD Kinase, EC 2.7.1.23
   ATP + Nicotinamide adenine dinucleotide -> ADP + proton + Nicotinamide adenine dinucleotide phosphate  (cytosol)
   Genes: S091751_RS13705

2. NAD kinase (dTTP), EC 2.7.1.23
   dTTP + Nicotinamide adenine dinucleotide -> dTDP + proton + Nicotinamide adenine dinucleotide phosphate  (cytosol)
   Genes: S091751_RS13705

3. Purine-Nucleoside Phosphorylase, EC 2.4.2.-, 2.4.2.1
   hydrogenphosphate + N-Ribosylnicotinamide <-> proton + Nicotinamide + alpha-D-Ribose 1-phosphate  (cytosol)
   Genes: S091751_RS08035 or S091751_RS09280

4. nicotinamidase, EC 3.5.1.19
   Water + Nicotinamide -> Nicotinate + Ammonium  (cytosol)
   Genes: S091751_RS11605

5. NAPRTase, EC 2.4.2.11
   proton + Nicotinate + 5-Phospho-alpha-D-ribose 1-diphosphate -> Nicotinate D-ribonucleotide + Diphosphate  (cytosol)
   Genes: S091751_RS11580

6. Nicotinate-Nucleotide Adenylyltransferase, EC 2.7.7.1, 2.7.7.18
   ATP + proton + Nicotinate D-ribonucleotide -> Deamino-NAD+ + Diphosphate  (cytosol)
   Genes: 1137129.3.450_4.peg

7. NAD synthase (nh3), EC 6.3.1.5, 6.3.5.1
   ATP + Deamino-NAD+ + Ammonium -> AMP + proton + Nicotinamide adenine dinucleotide + Diphosphate  (cytosol)
   Genes: 1137129.3.1439.peg

8. Nicotinate-nucleotide dimethylbenzimidazole phosphoribosyltransferase, EC 2.4.2.21
   5,6-Dimethylbenzimidazole + Nicotinate D-ribonucleotide -> N1-(5-Phospho-alpha-D-ribosyl)-5,6-dimethylbenzimidazole + proton + Nicotinate  (cytosol)

9. nucleotide phosphatase, EC 2.4.2.1
   proton + Nicotinate + alpha-D-Ribose 1-phosphate <-> Nicotinate D-ribonucleoside + hydrogenphosphate  (cytosol)
   Genes: S091751_RS09280 or S091751_RS08035

10. Nicotinate D-Ribonucleotide Phosphohydrolase, EC 3.1.3.-, 3.1.3.5
   Water + Nicotinate D-ribonucleotide -> Nicotinate D-ribonucleoside + hydrogenphosphate  (cytosol)
   Genes: S091751_RS06465